One subsystem of Gut microbiome atlas model msp_0092, a genome-scale metabolic model of Sutterella wadsworthensis 1 (metagenomic species pangenome msp_0092): 4 reactions.
The model file names no subsystems; reactions are grouped by the subsystem or pathway that their identifiers have in BiGG, VMH, KEGG or MetaCyc, so a group may be only a fragment of its pathway.

- H2O + Taurocholate ⇌ Taurine + Cholate in the cytosol. Taurocholate amidohydrolase (EC 3.5.1.24), no gene assigned.
- H2O + Taurochenodeoxycholate ⇌ Taurine + Chenodiol in the cytosol. chenodeoxycholoyltaurine amidohydrolase (EC 3.5.1.24, 3.5.1.74), no gene assigned.
- H2O + Glycochenodeoxycholate ⇌ Glycine + Chenodiol in the cytosol. Glycochenodeoxycholate amidohydrolase (EC 3.5.1.24), no gene assigned.
- H2O + Glycocholate ⇌ Glycine + Cholate in the cytosol. Glycocholate amidohydrolase (EC 3.5.1.24), no gene assigned.

Subsystem: Primary bile acid biosynthesis